# Metabolic pathways - Ilumatobacter coccineus (part 1 of 6)
KEGG pathway aym01100
Organism: Ilumatobacter coccineus (Prokaryotes > Bacteria > Actinomycetota > Ilumatobacter)
Projected from a reference pathway through KEGG orthologs, so not all of it need apply to this organism.
Only part of this genome's gene assignments is listed here.
Class: Pathway map

Fatty acid biosynthesis, elongation (module M00083, complete in this genome)
Step 1: Acetyl-[acyl-carrier protein] + Malonyl-[acyl-carrier protein] <=> Acetoacetyl-[acp]. Acetyl-[acyl-carrier protein] + Malonyl-[acyl-carrier protein] <=> Acetoacetyl-[acp] + CO2 + Acyl-carrier protein (R04355, EC 2.3.1.179). Catalysed by 3-oxoacyl-[acyl-carrier-protein] synthase II: fabF (YM304_21300).
Step 2: Acetoacetyl-[acp] <=> (3R)-3-Hydroxybutanoyl-[acyl-carrier protein]. (3R)-3-Hydroxybutanoyl-[acyl-carrier protein] + NADP+ <=> Acetoacetyl-[acp] + NADPH + H+ (R04533, EC 1.1.1.100). Catalysed by 3-oxoacyl-[acyl-carrier protein] reductase: YM304_17120.
Step 3: (3R)-3-Hydroxybutanoyl-[acyl-carrier protein] <=> But-2-enoyl-[acyl-carrier protein]. (3R)-3-Hydroxybutanoyl-[acyl-carrier protein] <=> But-2-enoyl-[acyl-carrier protein] + H2O (R04428, EC 4.2.1.59). Catalysed by 3-hydroxyacyl-[acyl-carrier-protein] dehydratase: fabZ (YM304_21280).
Step 4: But-2-enoyl-[acyl-carrier protein] <=> Butyryl-[acp]. Butyryl-[acp] + NAD+ <=> But-2-enoyl-[acyl-carrier protein] + NADH + H+ (R04429, EC 1.3.1.9). Catalysed by enoyl-[acyl-carrier protein] reductase II: fabK (YM304_21870).
Step 5: Butyryl-[acp] + Malonyl-[acyl-carrier protein] <=> 3-Oxohexanoyl-[acp]. Butyryl-[acp] + Malonyl-[acyl-carrier protein] <=> 3-Oxohexanoyl-[acp] + CO2 + Acyl-carrier protein (R04952, EC 2.3.1.179). Catalysed by 3-oxoacyl-[acyl-carrier-protein] synthase II: fabF.
Step 6: 3-Oxohexanoyl-[acp] <=> (3R)-3-Hydroxyhexanoyl-[acyl-carrier protein]. (3R)-3-Hydroxyhexanoyl-[acyl-carrier protein] + NADP+ <=> 3-Oxohexanoyl-[acp] + NADPH + H+ (R04953, EC 1.1.1.100). Catalysed by 3-oxoacyl-[acyl-carrier protein] reductase: YM304_17120.
Step 7: (3R)-3-Hydroxyhexanoyl-[acyl-carrier protein] <=> trans-Hex-2-enoyl-[acp]. (3R)-3-Hydroxyhexanoyl-[acyl-carrier protein] <=> trans-Hex-2-enoyl-[acp] + H2O (R04954, EC 4.2.1.59). Catalysed by 3-hydroxyacyl-[acyl-carrier-protein] dehydratase: fabZ.
Step 8: trans-Hex-2-enoyl-[acp] <=> Hexanoyl-[acp]. Hexanoyl-[acp] + NAD+ <=> trans-Hex-2-enoyl-[acp] + NADH + H+ (R04955, EC 1.3.1.9). Catalysed by enoyl-[acyl-carrier protein] reductase II: fabK.
Step 9: Hexanoyl-[acp] + Malonyl-[acyl-carrier protein] <=> 3-Oxooctanoyl-[acp]. Hexanoyl-[acp] + Malonyl-[acyl-carrier protein] <=> 3-Oxooctanoyl-[acp] + CO2 + Acyl-carrier protein (R04957, EC 2.3.1.179). Catalysed by 3-oxoacyl-[acyl-carrier-protein] synthase II: fabF.
Step 10: 3-Oxooctanoyl-[acp] <=> (3R)-3-Hydroxyoctanoyl-[acyl-carrier protein]. (3R)-3-Hydroxyoctanoyl-[acyl-carrier protein] + NADP+ <=> 3-Oxooctanoyl-[acp] + NADPH + H+ (R04536, EC 1.1.1.100). Catalysed by 3-oxoacyl-[acyl-carrier protein] reductase: YM304_17120.
Step 11: (3R)-3-Hydroxyoctanoyl-[acyl-carrier protein] <=> trans-Oct-2-enoyl-[acp]. (3R)-3-Hydroxyoctanoyl-[acyl-carrier protein] <=> trans-Oct-2-enoyl-[acp] + H2O (R04537, EC 4.2.1.59). Catalysed by 3-hydroxyacyl-[acyl-carrier-protein] dehydratase: fabZ.
Step 12: trans-Oct-2-enoyl-[acp] <=> Octanoyl-[acp]. Octanoyl-[acp] + NAD+ <=> trans-Oct-2-enoyl-[acp] + NADH + H+ (R04958, EC 1.3.1.9). Catalysed by enoyl-[acyl-carrier protein] reductase II: fabK.
Step 13: Octanoyl-[acp] + Malonyl-[acyl-carrier protein] <=> 3-Oxodecanoyl-[acp]. Octanoyl-[acp] + Malonyl-[acyl-carrier protein] <=> 3-Oxodecanoyl-[acp] + CO2 + Acyl-carrier protein (R04960, EC 2.3.1.179). Catalysed by 3-oxoacyl-[acyl-carrier-protein] synthase II: fabF.
Step 14: 3-Oxodecanoyl-[acp] <=> (3R)-3-Hydroxydecanoyl-[acyl-carrier protein]. (3R)-3-Hydroxydecanoyl-[acyl-carrier protein] + NADP+ <=> 3-Oxodecanoyl-[acp] + NADPH (R04534, EC 1.1.1.100). Catalysed by 3-oxoacyl-[acyl-carrier protein] reductase: YM304_17120.
Step 15: (3R)-3-Hydroxydecanoyl-[acyl-carrier protein] <=> trans-Dec-2-enoyl-[acp]. (3R)-3-Hydroxydecanoyl-[acyl-carrier protein] <=> trans-Dec-2-enoyl-[acp] + H2O (R04535, EC 4.2.1.59). Catalysed by 3-hydroxyacyl-[acyl-carrier-protein] dehydratase: fabZ.
Step 16: trans-Dec-2-enoyl-[acp] <=> Decanoyl-[acp]. Decanoyl-[acp] + NAD+ <=> trans-Dec-2-enoyl-[acp] + NADH + H+ (R04961, EC 1.3.1.9). Catalysed by enoyl-[acyl-carrier protein] reductase II: fabK.
Step 17: Decanoyl-[acp] + Malonyl-[acyl-carrier protein] <=> 3-Oxododecanoyl-[acp]. Decanoyl-[acp] + Malonyl-[acyl-carrier protein] <=> 3-Oxododecanoyl-[acp] + CO2 + Acyl-carrier protein (R04963, EC 2.3.1.179). Catalysed by 3-oxoacyl-[acyl-carrier-protein] synthase II: fabF.
Step 18: 3-Oxododecanoyl-[acp] <=> (3R)-3-Hydroxydodecanoyl-[acyl-carrier protein]. (3R)-3-Hydroxydodecanoyl-[acyl-carrier protein] + NADP+ <=> 3-Oxododecanoyl-[acp] + NADPH + H+ (R04964, EC 1.1.1.100). Catalysed by 3-oxoacyl-[acyl-carrier protein] reductase: YM304_17120.
Step 19: (3R)-3-Hydroxydodecanoyl-[acyl-carrier protein] <=> trans-Dodec-2-enoyl-[acp]. (3R)-3-Hydroxydodecanoyl-[acyl-carrier protein] <=> trans-Dodec-2-enoyl-[acp] + H2O (R04965, EC 4.2.1.59). Catalysed by 3-hydroxyacyl-[acyl-carrier-protein] dehydratase: fabZ.
Step 20: trans-Dodec-2-enoyl-[acp] <=> Dodecanoyl-[acyl-carrier protein]. Dodecanoyl-[acyl-carrier protein] + NAD+ <=> trans-Dodec-2-enoyl-[acp] + NADH + H+ (R04724, EC 1.3.1.9). Catalysed by enoyl-[acyl-carrier protein] reductase II: fabK.
Step 21: Dodecanoyl-[acyl-carrier protein] + Malonyl-[acyl-carrier protein] <=> 3-Oxotetradecanoyl-[acp]. Dodecanoyl-[acyl-carrier protein] + Malonyl-[acyl-carrier protein] <=> 3-Oxotetradecanoyl-[acp] + CO2 + Acyl-carrier protein (R04726, EC 2.3.1.179). Catalysed by 3-oxoacyl-[acyl-carrier-protein] synthase II: fabF.
Step 22: 3-Oxotetradecanoyl-[acp] <=> (3R)-3-Hydroxytetradecanoyl-[acyl-carrier protein]. (3R)-3-Hydroxytetradecanoyl-[acyl-carrier protein] + NADP+ <=> 3-Oxotetradecanoyl-[acp] + NADPH + H+ (R04566, EC 1.1.1.100). Catalysed by 3-oxoacyl-[acyl-carrier protein] reductase: YM304_17120.
Step 23: (3R)-3-Hydroxytetradecanoyl-[acyl-carrier protein] <=> trans-Tetradec-2-enoyl-[acp]. (3R)-3-Hydroxytetradecanoyl-[acyl-carrier protein] <=> trans-Tetradec-2-enoyl-[acp] + H2O (R04568, EC 4.2.1.59). Catalysed by 3-hydroxyacyl-[acyl-carrier-protein] dehydratase: fabZ.
Step 24: trans-Tetradec-2-enoyl-[acp] <=> Tetradecanoyl-[acp]. Tetradecanoyl-[acp] + NAD+ <=> trans-Tetradec-2-enoyl-[acp] + NADH + H+ (R04966, EC 1.3.1.9). Catalysed by enoyl-[acyl-carrier protein] reductase II: fabK.
Step 25: Tetradecanoyl-[acp] + Malonyl-[acyl-carrier protein] <=> 3-Oxohexadecanoyl-[acp]. Tetradecanoyl-[acp] + Malonyl-[acyl-carrier protein] <=> 3-Oxohexadecanoyl-[acp] + CO2 + Acyl-carrier protein (R04968, EC 2.3.1.179). Catalysed by 3-oxoacyl-[acyl-carrier-protein] synthase II: fabF.
Step 26: 3-Oxohexadecanoyl-[acp] <=> (3R)-3-Hydroxypalmitoyl-[acyl-carrier protein]. (3R)-3-Hydroxypalmitoyl-[acyl-carrier protein] + NADP+ <=> 3-Oxohexadecanoyl-[acp] + NADPH + H+ (R04543, EC 1.1.1.100). Catalysed by 3-oxoacyl-[acyl-carrier protein] reductase: YM304_17120.
Step 27: (3R)-3-Hydroxypalmitoyl-[acyl-carrier protein] <=> trans-Hexadec-2-enoyl-[acp]. (3R)-3-Hydroxypalmitoyl-[acyl-carrier protein] <=> trans-Hexadec-2-enoyl-[acp] + H2O (R04544, EC 4.2.1.59). Catalysed by 3-hydroxyacyl-[acyl-carrier-protein] dehydratase: fabZ.
Step 28: trans-Hexadec-2-enoyl-[acp] <=> Hexadecanoyl-[acp]. Hexadecanoyl-[acp] + NAD+ <=> trans-Hexadec-2-enoyl-[acp] + NADH + H+ (R04969, EC 1.3.1.9). Catalysed by enoyl-[acyl-carrier protein] reductase II: fabK.

beta-Oxidation (module M00087, complete in this genome)
Step 1: Palmitoyl-CoA <=> trans-Hexadec-2-enoyl-CoA. Palmitoyl-CoA + FAD <=> trans-Hexadec-2-enoyl-CoA + FADH2 (R01279, EC 1.3.8.7, 1.3.8.8). Catalysed by acyl-CoA dehydrogenase: YM304_02870; long-chain-acyl-CoA dehydrogenase: fadE (YM304_16860).
Step 2: trans-Hexadec-2-enoyl-CoA <=> (S)-3-Hydroxyhexadecanoyl-CoA. Reaction R04738.
Step 3: (S)-3-Hydroxyhexadecanoyl-CoA <=> 3-Oxopalmitoyl-CoA. (S)-3-Hydroxyhexadecanoyl-CoA + NAD+ <=> 3-Oxopalmitoyl-CoA + NADH + H+ (R04737, EC 1.1.1.35). Catalysed by 3-hydroxyacyl-CoA dehydrogenase: YM304_38840.
Step 4: 3-Oxopalmitoyl-CoA <=> Tetradecanoyl-CoA + Acetyl-CoA. Reaction R03991.
Step 5: Tetradecanoyl-CoA <=> trans-Tetradec-2-enoyl-CoA. Tetradecanoyl-CoA + FAD <=> trans-Tetradec-2-enoyl-CoA + FADH2 (R03990, EC 1.3.8.7, 1.3.8.8). Catalysed by acyl-CoA dehydrogenase: YM304_02870; long-chain-acyl-CoA dehydrogenase: fadE.
Step 6: trans-Tetradec-2-enoyl-CoA <=> (S)-3-Hydroxytetradecanoyl-CoA. Reaction R04740.
Step 7: (S)-3-Hydroxytetradecanoyl-CoA <=> 3-Oxotetradecanoyl-CoA. (S)-3-Hydroxytetradecanoyl-CoA + NAD+ <=> 3-Oxotetradecanoyl-CoA + NADH (R04739, EC 1.1.1.35). Catalysed by 3-hydroxyacyl-CoA dehydrogenase: YM304_38840.
Step 8: 3-Oxotetradecanoyl-CoA <=> Lauroyl-CoA + Acetyl-CoA. Reaction R03858.
Step 9: Lauroyl-CoA <=> 2-trans-Dodecenoyl-CoA. Lauroyl-CoA + FAD <=> 2-trans-Dodecenoyl-CoA + FADH2 (R03857, EC 1.3.8.7, 1.3.8.8). Catalysed by acyl-CoA dehydrogenase: YM304_02870; long-chain-acyl-CoA dehydrogenase: fadE.
Step 10: 2-trans-Dodecenoyl-CoA <=> (S)-3-Hydroxydodecanoyl-CoA. Reaction R04170.
Step 11: (S)-3-Hydroxydodecanoyl-CoA <=> 3-Oxododecanoyl-CoA. (S)-3-Hydroxydodecanoyl-CoA + NAD+ <=> 3-Oxododecanoyl-CoA + NADH + H+ (R04741, EC 1.1.1.35). Catalysed by 3-hydroxyacyl-CoA dehydrogenase: YM304_38840.
Step 12: 3-Oxododecanoyl-CoA <=> Decanoyl-CoA + Acetyl-CoA. Reaction R04742.
Step 13: Decanoyl-CoA <=> trans-Dec-2-enoyl-CoA. Decanoyl-CoA + FAD <=> trans-Dec-2-enoyl-CoA + FADH2 (R04754, EC 1.3.8.7, 1.3.8.8). Catalysed by acyl-CoA dehydrogenase: YM304_02870; long-chain-acyl-CoA dehydrogenase: fadE.
Step 14: trans-Dec-2-enoyl-CoA <=> (S)-Hydroxydecanoyl-CoA. Reaction R04744.
Step 15: (S)-Hydroxydecanoyl-CoA <=> 3-Oxodecanoyl-CoA. (S)-Hydroxydecanoyl-CoA + NAD+ <=> 3-Oxodecanoyl-CoA + NADH + H+ (R04743, EC 1.1.1.35). Catalysed by 3-hydroxyacyl-CoA dehydrogenase: YM304_38840.
Step 16: 3-Oxodecanoyl-CoA <=> Octanoyl-CoA + Acetyl-CoA. Reaction R03778.
Step 17: Octanoyl-CoA <=> trans-Oct-2-enoyl-CoA. Octanoyl-CoA + FAD <=> trans-Oct-2-enoyl-CoA + FADH2 (R03777, EC 1.3.8.7, 1.3.8.8). Catalysed by acyl-CoA dehydrogenase: YM304_02870; long-chain-acyl-CoA dehydrogenase: fadE.
Step 18: trans-Oct-2-enoyl-CoA <=> (S)-3-Hydroxyoctanoyl-CoA. Reaction R04746.
Step 19: (S)-3-Hydroxyoctanoyl-CoA <=> 3-Oxooctanoyl-CoA. (S)-3-Hydroxyoctanoyl-CoA + NAD+ <=> 3-Oxooctanoyl-CoA + NADH + H+ (R04745, EC 1.1.1.35). Catalysed by 3-hydroxyacyl-CoA dehydrogenase: YM304_38840.
Step 20: 3-Oxooctanoyl-CoA <=> Hexanoyl-CoA + Acetyl-CoA. Reaction R04747.
Step 21: Hexanoyl-CoA <=> trans-Hex-2-enoyl-CoA. Hexanoyl-CoA + FAD <=> trans-Hex-2-enoyl-CoA + FADH2 (R04751, EC 1.3.8.7, 1.3.8.8). Catalysed by acyl-CoA dehydrogenase: YM304_02870; long-chain-acyl-CoA dehydrogenase: fadE.
Step 22: trans-Hex-2-enoyl-CoA <=> (S)-Hydroxyhexanoyl-CoA. Reaction R04749.
Step 23: (S)-Hydroxyhexanoyl-CoA <=> 3-Oxohexanoyl-CoA. (S)-Hydroxyhexanoyl-CoA + NAD+ <=> 3-Oxohexanoyl-CoA + NADH + H+ (R04748, EC 1.1.1.35). Catalysed by 3-hydroxyacyl-CoA dehydrogenase: YM304_38840.
Step 24: 3-Oxohexanoyl-CoA <=> Butanoyl-CoA + Acetyl-CoA. Acetyl-CoA + Butanoyl-CoA <=> CoA + 3-Oxohexanoyl-CoA (R01177, EC 2.3.1.9). Catalysed by acetyl-CoA C-acetyltransferase: YM304_01800, YM304_10530, YM304_12210, YM304_13480, YM304_15410, YM304_32270, YM304_37130.
Step 25: Butanoyl-CoA <=> Crotonoyl-CoA. Butanoyl-CoA + FAD <=> FADH2 + Crotonoyl-CoA (R01175, EC 1.3.8.7). Catalysed by acyl-CoA dehydrogenase: YM304_02870.
Step 26: Crotonoyl-CoA <=> (S)-3-Hydroxybutanoyl-CoA. Reaction R03026.
Step 27: (S)-3-Hydroxybutanoyl-CoA <=> Acetoacetyl-CoA. (S)-3-Hydroxybutanoyl-CoA + NAD+ <=> Acetoacetyl-CoA + NADH + H+ (R01975, EC 1.1.1.35). Catalysed by 3-hydroxyacyl-CoA dehydrogenase: YM304_38840.
Step 28: Acetoacetyl-CoA <=> Acetyl-CoA. 2 Acetyl-CoA <=> CoA + Acetoacetyl-CoA (R00238, EC 2.3.1.9). Catalysed by acetyl-CoA C-acetyltransferase: YM304_01800, YM304_10530, YM304_12210, YM304_13480, YM304_15410, YM304_32270, YM304_37130.

Valine/isoleucine biosynthesis, pyruvate => valine / 2-oxobutanoate => isoleucine (module M00019, complete in this genome)
Step 1: Pyruvate <=> (S)-2-Acetolactate. (S)-2-Acetolactate + CO2 <=> 2 Pyruvate (R00226, EC 2.2.1.6). Catalysed by acetolactate synthase I/II/III large subunit: ilvB (YM304_11430); acetolactate synthase I/III small subunit: ilvN (YM304_11440).
Step 2: (S)-2-Acetolactate <=> 3-Hydroxy-3-methyl-2-oxobutanoic acid (R05071, EC 1.1.1.86). Catalysed by ketol-acid reductoisomerase: ilvC (YM304_11450).
Step 3: 3-Hydroxy-3-methyl-2-oxobutanoic acid => (R)-2,3-Dihydroxy-3-methylbutanoate. (R)-2,3-Dihydroxy-3-methylbutanoate + NADP+ <=> 3-Hydroxy-3-methyl-2-oxobutanoic acid + NADPH + H+ (R04440, EC 1.1.1.86). Catalysed by ketol-acid reductoisomerase: ilvC.
- Alternative to steps 2-3: (S)-2-Acetolactate => (R)-2,3-Dihydroxy-3-methylbutanoate. (R)-2,3-Dihydroxy-3-methylbutanoate + NADP+ <=> (S)-2-Acetolactate + NADPH + H+ (R04439, EC 1.1.1.86). Catalysed by ketol-acid reductoisomerase: ilvC.
Step 4: (R)-2,3-Dihydroxy-3-methylbutanoate <=> 3-Methyl-2-oxobutanoic acid. (R)-2,3-Dihydroxy-3-methylbutanoate <=> 3-Methyl-2-oxobutanoic acid + H2O (R04441, EC 4.2.1.9). Catalysed by dihydroxy-acid dehydratase: ilvD (YM304_33670).
Step 5: 3-Methyl-2-oxobutanoic acid <=> L-Valine. L-Valine + 2-Oxoglutarate <=> 3-Methyl-2-oxobutanoic acid + L-Glutamate (R01214, EC 2.6.1.42). Catalysed by branched-chain amino acid aminotransferase: ilvE (YM304_13000).
Step 6: New starting compound: 2-Oxobutanoate <=> (S)-2-Aceto-2-hydroxybutanoate. Pyruvate + 2-Oxobutanoate <=> (S)-2-Aceto-2-hydroxybutanoate + CO2 (R08648, EC 2.2.1.6). Catalysed by acetolactate synthase I/II/III large subunit: ilvB; acetolactate synthase I/III small subunit: ilvN.
Step 7: (S)-2-Aceto-2-hydroxybutanoate <=> (R)-3-Hydroxy-3-methyl-2-oxopentanoate (R05069, EC 1.1.1.86). Catalysed by ketol-acid reductoisomerase: ilvC.
Step 8: (R)-3-Hydroxy-3-methyl-2-oxopentanoate => (R)-2,3-Dihydroxy-3-methylpentanoate. (R)-2,3-Dihydroxy-3-methylpentanoate + NADP+ <=> (R)-3-Hydroxy-3-methyl-2-oxopentanoate + NADPH + H+ (R05068, EC 1.1.1.86). Catalysed by ketol-acid reductoisomerase: ilvC.
Step 9: (R)-2,3-Dihydroxy-3-methylpentanoate <=> (S)-3-Methyl-2-oxopentanoic acid. (R)-2,3-Dihydroxy-3-methylpentanoate <=> (S)-3-Methyl-2-oxopentanoic acid + H2O (R05070, EC 4.2.1.9). Catalysed by dihydroxy-acid dehydratase: ilvD.
Step 10: (S)-3-Methyl-2-oxopentanoic acid <=> L-Isoleucine. L-Isoleucine + 2-Oxoglutarate <=> (S)-3-Methyl-2-oxopentanoic acid + L-Glutamate (R02199, EC 2.6.1.42). Catalysed by branched-chain amino acid aminotransferase: ilvE.

Glycolysis (Embden-Meyerhof pathway), glucose => pyruvate (module M00001, complete in this genome)
Step 1: alpha-D-Glucose <=> alpha-D-Glucose 6-phosphate. ATP + alpha-D-Glucose <=> ADP + alpha-D-Glucose 6-phosphate (R01786, EC 2.7.1.2). Catalysed by glucokinase: glk (YM304_19170), YM304_36430. Alternatively: Polyphosphate + alpha-D-Glucose <=> Polyphosphate + alpha-D-Glucose 6-phosphate (R02189, EC 2.7.1.63). Catalysed by polyphosphate glucokinase: ppgK (YM304_17730), ppgK (YM304_30890).
Step 2: alpha-D-Glucose 6-phosphate <=> D-Fructose 6-phosphate (R13199, EC 5.3.1.9). Catalysed by glucose-6-phosphate isomerase: pgl_pgi (YM304_30670).
Step 3: D-Fructose 6-phosphate <=> D-Fructose 1,6-bisphosphate. ATP + D-Fructose 6-phosphate <=> ADP + D-Fructose 1,6-bisphosphate (R00756, EC 2.7.1.11). Catalysed by 6-phosphofructokinase 2: pfkB (YM304_32100); ATP-dependent phosphofructokinase / diphosphate-dependent phosphofructokinase: YM304_19230.
Step 4: D-Fructose 1,6-bisphosphate <=> Glycerone phosphate + D-Glyceraldehyde 3-phosphate (R01068, EC 4.1.2.13). Catalysed by fructose-bisphosphate aldolase, class II: fba (YM304_24160); fructose-bisphosphate aldolase, class I: YM304_40140.
Step 5: Glycerone phosphate <=> D-Glyceraldehyde 3-phosphate. D-Glyceraldehyde 3-phosphate <=> Glycerone phosphate (R01015, EC 5.3.1.1). Catalysed by triosephosphate isomerase (TIM): tpiA (YM304_21690).
Step 6: D-Glyceraldehyde 3-phosphate <=> 3-Phospho-D-glyceroyl phosphate. D-Glyceraldehyde 3-phosphate + Orthophosphate + NAD+ <=> 3-Phospho-D-glyceroyl phosphate + NADH + H+ (R01061, EC 1.2.1.12). Catalysed by glyceraldehyde 3-phosphate dehydrogenase (phosphorylating): gap (YM304_21670).
Step 7: 3-Phospho-D-glyceroyl phosphate <=> 3-Phospho-D-glycerate. ATP + 3-Phospho-D-glycerate <=> ADP + 3-Phospho-D-glyceroyl phosphate (R01512, EC 2.7.2.3). Catalysed by phosphoglycerate kinase: pgk (YM304_21680).
Step 8: 3-Phospho-D-glycerate <=> 2-Phospho-D-glycerate. 2-Phospho-D-glycerate <=> 3-Phospho-D-glycerate (R01518, EC 5.4.2.11, 5.4.2.12). Catalysed by 2,3-bisphosphoglycerate-independent phosphoglycerate mutase: gpmI (YM304_39240); 2,3-bisphosphoglycerate-dependent phosphoglycerate mutase: YM304_16840.
Step 9: 2-Phospho-D-glycerate <=> Phosphoenolpyruvate. 2-Phospho-D-glycerate <=> Phosphoenolpyruvate + H2O (R00658, EC 4.2.1.11). Catalysed by enolase 1/2/3: eno (YM304_33170).
Step 10: Phosphoenolpyruvate <=> Pyruvate. ATP + Pyruvate <=> ADP + Phosphoenolpyruvate (R00200, EC 2.7.1.40). Catalysed by pyruvate kinase: pyk (YM304_20190), pyk (YM304_30560).

Cobalamin biosynthesis, cobyrinate a,c-diamide => cobalamin (module M00122, complete in this genome)
Step 1: Cob(II)yrinate a,c diamide <=> Adenosyl cobyrinate a,c diamide. 2 ATP + 2 Cob(II)yrinate a,c diamide + [Reduced NADPH---hemoprotein reductase] <=> 2 Triphosphate + 2 Adenosyl cobyrinate a,c diamide + [Oxidized NADPH---hemoprotein reductase] (R12184, EC 2.5.1.17). Catalysed by cob(I)alamin adenosyltransferase: cobO (YM304_11590).
Step 2: Adenosyl cobyrinate a,c diamide <=> Adenosyl cobyrinate hexaamide. Adenosyl cobyrinate a,c diamide + 4 L-Glutamine + 4 ATP + 4 H2O <=> Adenosyl cobyrinate hexaamide + 4 L-Glutamate + 4 Orthophosphate + 4 ADP (R05225, EC 6.3.5.10). Catalysed by adenosylcobyric acid synthase: cobQ (YM304_11650).
Step 3: Adenosyl cobyrinate hexaamide <=> Adenosyl cobinamide. ATP + Adenosyl cobyrinate hexaamide + (R)-1-Aminopropan-2-ol <=> ADP + Orthophosphate + Adenosyl cobinamide (R07302, EC 6.3.1.10). Catalysed by adenosylcobinamide-phosphate synthase: cobD (YM304_11640).
Step 4: Adenosyl cobinamide <=> Adenosyl cobinamide phosphate. Adenosyl cobinamide + ATP <=> Adenosyl cobinamide phosphate + ADP (R05221, EC 2.7.1.156). Catalysed by adenosylcobinamide kinase / adenosylcobinamide-phosphate guanylyltransferase: cobP (YM304_11580). Alternatively: Adenosyl cobinamide + GTP <=> Adenosyl cobinamide phosphate + GDP (R06558, EC 2.7.1.156). Catalysed by adenosylcobinamide kinase / adenosylcobinamide-phosphate guanylyltransferase: cobP.
- Alternative to steps 3-4: Adenosyl cobyrinate hexaamide <=> Adenosyl cobinamide phosphate. Adenosyl cobyrinate hexaamide + D-1-Aminopropan-2-ol O-phosphate + ATP <=> Adenosyl cobinamide phosphate + ADP + Orthophosphate (R06529, EC 6.3.1.10). Catalysed by adenosylcobinamide-phosphate synthase: cobD.
Step 5: Adenosyl cobinamide phosphate <=> Adenosine-GDP-cobinamide. Adenosyl cobinamide phosphate + GTP <=> Adenosine-GDP-cobinamide + Diphosphate (R05222, EC 2.7.7.62). Catalysed by adenosylcobinamide kinase / adenosylcobinamide-phosphate guanylyltransferase: cobP.
Step 6: New starting compound: Dimethylbenzimidazole <=> N1-(5-Phospho-alpha-D-ribosyl)-5,6-dimethylbenzimidazole. Nicotinate D-ribonucleotide + Dimethylbenzimidazole <=> Nicotinate + N1-(5-Phospho-alpha-D-ribosyl)-5,6-dimethylbenzimidazole + H+ (R04148, EC 2.4.2.21). Catalysed by nicotinate-nucleotide--dimethylbenzimidazole phosphoribosyltransferase: cobT (YM304_11570).
Step 7: N1-(5-Phospho-alpha-D-ribosyl)-5,6-dimethylbenzimidazole <=> alpha-Ribazole. N1-(5-Phospho-alpha-D-ribosyl)-5,6-dimethylbenzimidazole + H2O <=> alpha-Ribazole + Orthophosphate (R04594, EC 3.1.3.73). Catalysed by alpha-ribazole phosphatase: YM304_18980.
Step 8: Adenosine-GDP-cobinamide + alpha-Ribazole <=> Cobamide coenzyme. Cobamide coenzyme + GMP <=> Adenosine-GDP-cobinamide + alpha-Ribazole (R05223, EC 2.7.8.26). Catalysed by adenosylcobinamide-GDP ribazoletransferase: cobS (YM304_11560).

Gluconeogenesis, oxaloacetate => fructose-6P (module M00003, complete in this genome)
Step 1: Oxaloacetate <=> Phosphoenolpyruvate. GTP + Oxaloacetate <=> GDP + Phosphoenolpyruvate + CO2 (R00431, EC 4.1.1.32). Catalysed by phosphoenolpyruvate carboxykinase (GTP): pckG (YM304_18480). Alternatively: ITP + Oxaloacetate <=> IDP + Phosphoenolpyruvate + CO2 (R00726, EC 4.1.1.32). Catalysed by phosphoenolpyruvate carboxykinase (GTP): pckG.
Step 2: Phosphoenolpyruvate <=> 2-Phospho-D-glycerate. Reaction R00658 (eno), as in step 9 of module M00001.
Step 3: 2-Phospho-D-glycerate <=> 3-Phospho-D-glycerate. Reaction R01518 (gpmI, YM304_16840), as in step 8 of module M00001.
Step 4: 3-Phospho-D-glycerate <=> 3-Phospho-D-glyceroyl phosphate. Reaction R01512 (pgk), as in step 7 of module M00001.
Step 5: 3-Phospho-D-glyceroyl phosphate <=> D-Glyceraldehyde 3-phosphate. Reaction R01061 (gap), as in step 6 of module M00001.
Step 6: D-Glyceraldehyde 3-phosphate <=> Glycerone phosphate. Reaction R01015 (tpiA), as in step 5 of module M00001.
Step 7: Glycerone phosphate + D-Glyceraldehyde 3-phosphate <=> D-Fructose 1,6-bisphosphate. Reaction R01068 (fba, YM304_40140), as in step 4 of module M00001.
Step 8: D-Fructose 1,6-bisphosphate <=> D-Fructose 6-phosphate. D-Fructose 1,6-bisphosphate + H2O <=> D-Fructose 6-phosphate + Orthophosphate (R00762, EC 3.1.3.11). Catalysed by fructose-1,6-bisphosphatase II: glpX (YM304_10700).

Deoxyribonucleotide biosynthesis, ADP/GDP/CDP/UDP => dATP/dGTP/dCTP/dUTP (module M00053, complete in this genome)
Step 1: ADP <=> dADP. dADP + Thioredoxin disulfide + H2O <=> Thioredoxin + ADP (R02017, EC 1.17.4.1). Catalysed by ribonucleoside-diphosphate reductase alpha chain: nrdA (YM304_14180); ribonucleoside-diphosphate reductase beta chain: nrdB (YM304_14190).
Step 2: dADP <=> dATP. ATP + dADP <=> ADP + dATP (R01137, EC 2.7.4.6). Catalysed by nucleoside-diphosphate kinase: ndk (YM304_18350).
Step 3: New starting compound: GDP <=> dGDP. dGDP + Thioredoxin disulfide + H2O <=> GDP + Thioredoxin (R02019, EC 1.17.4.1). Catalysed by ribonucleoside-diphosphate reductase alpha chain: nrdA; ribonucleoside-diphosphate reductase beta chain: nrdB.
Step 4: dGDP <=> dGTP. ATP + dGDP <=> ADP + dGTP (R01857, EC 2.7.4.6). Catalysed by nucleoside-diphosphate kinase: ndk.
Step 5: New starting compound: CDP <=> dCDP. dCDP + Thioredoxin disulfide + H2O <=> Thioredoxin + CDP (R02024, EC 1.17.4.1). Catalysed by ribonucleoside-diphosphate reductase alpha chain: nrdA; ribonucleoside-diphosphate reductase beta chain: nrdB.
Step 6: dCDP <=> dCTP. ATP + dCDP <=> ADP + dCTP (R02326, EC 2.7.4.6). Catalysed by nucleoside-diphosphate kinase: ndk.
Step 7: New starting compound: UDP <=> dUDP. dUDP + Thioredoxin disulfide + H2O <=> Thioredoxin + UDP (R02018, EC 1.17.4.1). Catalysed by ribonucleoside-diphosphate reductase alpha chain: nrdA; ribonucleoside-diphosphate reductase beta chain: nrdB.
Step 8: dUDP <=> dUTP. ATP + dUDP <=> ADP + dUTP (R02331, EC 2.7.4.6). Catalysed by nucleoside-diphosphate kinase: ndk.

UDP-MurNAc biosynthesis, Fru-6P => UDP-MurNAc (module M00995, complete in this genome)
Step 1: D-Fructose 6-phosphate <=> D-Glucosamine 6-phosphate. L-Glutamine + D-Fructose 6-phosphate <=> L-Glutamate + D-Glucosamine 6-phosphate (R00768, EC 2.6.1.16). Catalysed by glutamine---fructose-6-phosphate transaminase (isomerizing): glmS (YM304_08840).
Step 2: D-Glucosamine 6-phosphate <=> alpha-D-Glucosamine 1-phosphate. alpha-D-Glucosamine 1-phosphate <=> D-Glucosamine 6-phosphate (R02060, EC 5.4.2.10). Catalysed by phosphoglucosamine mutase: glmM (YM304_08820).
Step 3: alpha-D-Glucosamine 1-phosphate <=> N-Acetyl-alpha-D-glucosamine 1-phosphate. Acetyl-CoA + alpha-D-Glucosamine 1-phosphate <=> CoA + N-Acetyl-alpha-D-glucosamine 1-phosphate (R05332, EC 2.3.1.157). Catalysed by bifunctional UDP-N-acetylglucosamine pyrophosphorylase / glucosamine-1-phosphate N-acetyltransferase: glmU (YM304_33080).
Step 4: N-Acetyl-alpha-D-glucosamine 1-phosphate <=> UDP-N-acetyl-alpha-D-glucosamine. UTP + N-Acetyl-alpha-D-glucosamine 1-phosphate <=> Diphosphate + UDP-N-acetyl-alpha-D-glucosamine (R00416, EC 2.7.7.23). Catalysed by bifunctional UDP-N-acetylglucosamine pyrophosphorylase / glucosamine-1-phosphate N-acetyltransferase: glmU.
Step 5: UDP-N-acetyl-alpha-D-glucosamine <=> UDP-N-acetyl-3-(1-carboxyvinyl)-D-glucosamine. Phosphoenolpyruvate + UDP-N-acetyl-alpha-D-glucosamine <=> UDP-N-acetyl-3-(1-carboxyvinyl)-D-glucosamine + Orthophosphate (R00660, EC 2.5.1.7). Catalysed by UDP-N-acetylglucosamine 1-carboxyvinyltransferase: murA (YM304_10760).
Step 6: UDP-N-acetyl-3-(1-carboxyvinyl)-D-glucosamine <=> UDP-N-acetylmuramate. UDP-N-acetylmuramate + NAD+ <=> UDP-N-acetyl-3-(1-carboxyvinyl)-D-glucosamine + NADH + H+ (R03191, EC 1.3.1.98). Catalysed by UDP-N-acetylmuramate dehydrogenase: murB (YM304_19480). Alternatively: UDP-N-acetylmuramate + NADP+ <=> UDP-N-acetyl-3-(1-carboxyvinyl)-D-glucosamine + NADPH + H+ (R03192, EC 1.3.1.98). Catalysed by UDP-N-acetylmuramate dehydrogenase: murB.

Tryptophan biosynthesis, chorismate => tryptophan (module M00023, complete in this genome)
Step 1: Chorismate <=> Anthranilate. Chorismate + Ammonia <=> Anthranilate + Pyruvate + H2O (R00985, EC 4.1.3.27). Catalysed by anthranilate synthase component I: trpE (YM304_22710). Alternatively: Chorismate + L-Glutamine <=> Anthranilate + Pyruvate + L-Glutamate (R00986, EC 4.1.3.27). Catalysed by anthranilate synthase component I: trpE.
Step 2: Anthranilate <=> N-(5-Phospho-D-ribosyl)anthranilate. N-(5-Phospho-D-ribosyl)anthranilate + Diphosphate <=> Anthranilate + 5-Phospho-alpha-D-ribose 1-diphosphate (R01073, EC 2.4.2.18). Catalysed by anthranilate phosphoribosyltransferase: trpD (YM304_19070).
Step 3: N-(5-Phospho-D-ribosyl)anthranilate <=> 1-(2-Carboxyphenylamino)-1-deoxy-D-ribulose 5-phosphate (R03509, EC 5.3.1.24). Catalysed by phosphoribosylanthranilate isomerase: trpF (YM304_24300).
Step 4: 1-(2-Carboxyphenylamino)-1-deoxy-D-ribulose 5-phosphate <=> Indoleglycerol phosphate. 1-(2-Carboxyphenylamino)-1-deoxy-D-ribulose 5-phosphate <=> Indoleglycerol phosphate + CO2 + H2O (R03508, EC 4.1.1.48). Catalysed by indole-3-glycerol phosphate synthase: trpC (YM304_24270).
Step 5: Indoleglycerol phosphate <=> L-Tryptophan. L-Serine + Indoleglycerol phosphate <=> L-Tryptophan + D-Glyceraldehyde 3-phosphate + H2O (R02722, EC 4.2.1.20). Catalysed by tryptophan synthase alpha chain: trpA (YM304_24320); tryptophan synthase beta chain: trpB (YM304_24310).

Citrate cycle, first carbon oxidation, oxaloacetate => 2-oxoglutarate (module M00010, complete in this genome)
Step 1: Oxaloacetate + Acetyl-CoA <=> Citrate. Reaction R00351.
Step 2: Citrate <=> Isocitrate. Citrate <=> cis-Aconitate + H2O (R01325, EC 4.2.1.3). Catalysed by aconitate hydratase A / 2-methylisocitrate dehydratase: acnA (YM304_24390). Then: Isocitrate <=> cis-Aconitate + H2O (R01900, EC 4.2.1.3). Catalysed by aconitate hydratase A / 2-methylisocitrate dehydratase: acnA. Alternatively: Citrate <=> Isocitrate (R01324, EC 4.2.1.3). Catalysed by aconitate hydratase A / 2-methylisocitrate dehydratase: acnA.
Step 3: Isocitrate <=> 2-Oxoglutarate. Isocitrate + NADP+ <=> Oxalosuccinate + NADPH + H+ (R01899, EC 1.1.1.42). Catalysed by isocitrate dehydrogenase: icd (YM304_21210). Then: Oxalosuccinate <=> 2-Oxoglutarate + CO2 (R00268, EC 1.1.1.42). Catalysed by isocitrate dehydrogenase: icd. Alternatively: Isocitrate + NADP+ <=> 2-Oxoglutarate + CO2 + NADPH + H+ (R00267, EC 1.1.1.42). Catalysed by isocitrate dehydrogenase: icd.

Lycopene biosynthesis, geranylgeranyl-PP => lycopene (module M00097, complete in this genome)
Step 1: Geranylgeranyl diphosphate <=> Prephytoene diphosphate. 2 Geranylgeranyl diphosphate <=> Diphosphate + Prephytoene diphosphate (R02065, EC 2.5.1.32). Catalysed by 15-cis-phytoene synthase: crtB (YM304_37420).
Step 2: Prephytoene diphosphate <=> 15-cis-Phytoene. Prephytoene diphosphate <=> Diphosphate + 15-cis-Phytoene (R04218, EC 2.5.1.32). Catalysed by 15-cis-phytoene synthase: crtB.
Step 3: 15-cis-Phytoene <=> 15,9'-dicis-Phytofluene. Reaction R09653.
Step 4: 15,9'-dicis-Phytofluene <=> 9,15,9'-tricis-zeta-Carotene. Reaction R09654.
Step 5: 9,15,9'-tricis-zeta-Carotene <=> 9,9'-dicis-zeta-Carotene. Reaction R09655.
Step 6: 9,9'-dicis-zeta-Carotene <=> 7,9,9'-tricis-Neurosporene. Reaction R09656.
Step 7: 7,9,9'-tricis-Neurosporene <=> 7,9,7',9'-tetracis-Lycopene. Reaction R09658.
Step 8: 7,9,7',9'-tetracis-Lycopene <=> Lycopene. Reaction R07512.
Step 9: From the product of step 2: 15-cis-Phytoene <=> all-trans-Phytofluene. 15-cis-Phytoene + Acceptor <=> all-trans-Phytofluene + Reduced acceptor (R09692, EC 1.3.99.28, 1.3.99.29, 1.3.99.31). Catalysed by phytoene desaturase: crtI (YM304_37410).
